AGORA2 Streptococcus mutans N34: Fructose and mannose metabolism
Organism: Streptococcus mutans N34
14 reactions and 22 genes.

reaction | equation | compartment | EC | gene rule | PMID
Fructose-2, 6-Bisphosphate 2-Phosphatase | beta-D-fructofuranose 2,6-bisphosphate(4-) + H2O -> D-Fructose 6-phosphate + phosphate | cytosol | 3.1.3.46 | SMU66_RS07900 | -
mannitol-1-phosphate 5-dehydrogenase | D-Mannitol 1-phosphate + NAD+ <-> D-Fructose 6-phosphate + H+ + NADH | cytosol | 1.1.1.17 | (SMU66_RS07040 or WP_002284435.1) or (SMU66_RS07040 or WP_002284435.1) | -
Mannose-6-Phosphate Isomerase | D-Mannose 6-phosphate <-> D-Fructose 6-phosphate | cytosol | 5.3.1.8 | SMU66_RS02915 or WP_002262655.1 | -
sorbitol-6-phosphate dehydrogenase | NAD+ + D-Sorbitol 6-phosphate <-> D-Fructose 6-phosphate + H+ + NADH | cytosol | 1.1.1.140 | (WP_002284533.1 or SMU66_RS05880) or (SMU66_RS05880 or WP_002284533.1) | -
Fucokinase | ATP + L-fucose -> ADP + L-Fucose 1-phosphate + H+ | cytosol | 2.7.1.52 | pfkB [WP_002262019.1] or SMU66_RS02455 | -
Hexokinase (D-Mannose:ATP) | ATP + D-Mannose -> ADP + H+ + D-Mannose 6-phosphate | cytosol | 2.7.1.1, 2.7.1.7 | - | -
Alpha-galactosidase (EC 3.2.1.22) | H2O + mannotriose (beta-1,4) <-> D-Galactose + Melibiose | cytosol | 3.2.1.22 | SMU66_RS09200 or WP_002284211.1 | -
D-Sorbitol Dehydrogenase (D-Fructose Producing) | NAD+ + D-glucitol -> D-Fructose + H+ + NADH | cytosol | 1.1.1.14, 1.1.1.15 | - | -
Hexokinase (D-Fructose:ATP) | ATP + D-Fructose -> ADP + D-Fructose 6-phosphate + H+ | cytosol | 2.7.1.1, 2.7.1.4 | SMU66_RS02910 or WP_002267139.1 | -
Ketohexokinase | ATP + D-Fructose -> ADP + D-Fructose 1-phosphate + H+ | cytosol | 2.7.1.3 | SMU66_RS07290 | -
D-Fructose 1-Phosphate D-Glyceraldehyde-3-Phosphate-Lyase | D-Fructose 1-phosphate <-> Dihydroxyacetone phosphate + D-Glyceraldehyde | cytosol | 4.1.2.13 | SMU66_RS09130 | -
Triokinase | ATP + D-Glyceraldehyde -> ADP + Glyceraldehyde 3-phosphate + H+ | cytosol | 2.7.1.28 | SMU66_RS08370 or WP_002284300.1 | -
xylose isomerase | D-glucose <-> D-Fructose | cytosol | 5.3.1.5 | WP_002284534.1 or SMU66_RS05875 | -
salicylaldehyde:NAD+ oxidoreductase | H2O + NAD+ + Salicylaldehyde <-> 2 H+ + NADH + Salicylic acid, o-Hydroxybenzoic acid | cytosol | - | WP_032525637.1 or I6L88_RS04405 [WP_002263802.1] or SMU66_RS08835 | -